cerevisiaeMod3 (notblank/Sacaromises-B-and-C): Threonine and Lysine Metabolism
Organism: Saccharomyces cerevisiae S288C
19 reactions and 14 genes.
The model file names no subsystems; reactions are grouped by the subsystem or pathway that their identifiers have in BiGG, VMH, KEGG or MetaCyc, so a group may be only a fragment of its pathway.

1. L aminoadipate semialdehyde dehydrogenase  NADPH, EC 1.2.1.95, 1.2.1.
   L 2 Aminoadipate + ATP + H+ + NADPH -> L 2 Aminoadipate 6 semialdehyde + AMP + NADP+ + Diphosphate  (cytosol)
   Genes: LYS2 [YBR115C] and LYS5 [YGL154C]

2. Saccharopine dehydrogenase  NADP  L glutamate forming, EC 1.5.1.10, 1.5.1.9
   L 2 Aminoadipate 6 semialdehyde + L-Glutamate + H+ + NADPH <-> H2O + NADP+ + L Saccharopine  (cytosol)
   Genes: LYS9 [YNR050C]

3. Saccharopine dehydrogenase  NAD  L lysine forming, EC 1.5.1.7
   H2O + NAD+ + L Saccharopine <-> 2-Oxoglutarate + H+ + L-Lysine + NADH  (cytosol)
   Genes: LYS1 [YIR034C]

4. L aminoadipate semialdehyde dehydrogenase  NADH, EC 1.2.1.31
   L 2 Aminoadipate + ATP + H+ + NADH -> L 2 Aminoadipate 6 semialdehyde + AMP + NAD+ + Diphosphate  (cytosol)
   Genes: LYS2 [YBR115C] and LYS5 [YGL154C]

5. Aspartate kinase, EC 2.7.2.4
   L-Aspartate + ATP -> 4-Phospho-L-aspartate + ADP  (cytosol)
   Genes: HOM3 [YER052C]

6. Aspartate-semialdehyde dehydrogenase, EC 1.2.1.11
   4-Phospho-L-aspartate + H+ + NADPH -> L-Aspartate 4-semialdehyde + NADP+ + Phosphate  (cytosol)
   Genes: HOM2 [YDR158W]

7. Homoserine dehydrogenase (NADPH), EC 1.1.1.3
   L-Aspartate 4-semialdehyde + H+ + NADPH -> L-Homoserine + NADP+  (cytosol)
   Genes: HOM6 [YJR139C]

8. Homoserine kinase, EC 2.7.1.39
   ATP + L-Homoserine -> ADP + H+ + O-Phospho-L-homoserine  (cytosol)
   Genes: THR1 [YHR025W]

9. Threonine synthase, EC 4.2.3.1
   H2O + O-Phospho-L-homoserine -> Phosphate + L-Threonine  (cytosol)
   Genes: THR4 [YCR053W]

10. Threonine aldolase, EC 4.1.2.48, 4.1.2.5
   L-Threonine -> Acetaldehyde + Glycine  (cytosol)
   Genes: GLY1 [YEL046C]

11. L-allo-threonine dehydrogenase, EC 1.1.1.381
   L-Allo-threonine + NADP+ <-> L-2-Amino-3-oxobutanoate + H+ + NADPH  (cytosol)
   Genes: ORA1 [YMR226C]

12. L-2-amino-3-oxobutanoate decarboxylation (spontaneous), EC 1.1.1.381
   L-2-Amino-3-oxobutanoate + H+ -> Aminoacetone + CO2  (cytosol)

13. 2 methylcitrate dehydratase  mitochondrial
   2 Hydroxybutane 1 2 4 tricarboxylate <-> But 1 ene 1 2 4 tricarboxylate + H2O  (mitochondria)

14. Homoacontinate hydratase  mitochondrial, EC 4.2.1.114, 4.2.1.36
   But 1 ene 1 2 4 tricarboxylate + H2O <-> Homoisocitrate  (mitochondria)
   Genes: LYS4 [YDR234W]

15. Homoisocitrate dehydrogenase, EC 1.1.1.155, 1.1.1.286, 1.1.1.87
   Homoisocitrate + NAD+ <-> H+ + NADH + Oxaloglutarate  (mitochondria)
   Genes: LYS12 [YIL094C]

16. Non enzymatic reaction, EC 1.1.1.286, 1.1.1.87
   H+ + Oxaloglutarate <-> 2 Oxoadipate + CO2  (mitochondria)

17. L-allo-Threonine Aldolase
   L-Allo-threonine -> Acetaldehyde + Glycine  (cytosol)
   Genes: GLY1 [YEL046C]

18. L threonine deaminase  mitochondrial, EC 4.3.1.19
   L-Threonine -> 2-Oxobutanoate + Ammonium  (mitochondria)
   Genes: ILV1 [YER086W]

19. 2 Oxobutanoate dehydrogenase
   2-Oxobutanoate + CoA + NAD+ -> CO2 + NADH + Propanoyl-CoA  (mitochondria)